PWY-8140 in an organism or community that the file does not name
Subsystem of CH (cumbof/muODE), a genome-scale metabolic model of an organism or community that the file does not name. It holds 5 reactions and 2 genes.

1. glutamine racemase (rxn00417_c0), EC 5.1.1.10, 5.1.1.1
   L-Glutamine <=> D-Glutamine  (cytosol)
   Genes: CP036523_1_1257 or CP036523_1_444

2. serine racemase (rxn00425_c0), EC 5.1.1.10, 5.1.1.1
   L-Serine <=> D-Serine  (cytosol)
   Genes: CP036523_1_1257 or CP036523_1_444

3. ornithine racemase (rxn00472_c0), EC 5.1.1.10, 5.1.1.1
   Ornithine <=> D-Ornithine  (cytosol)
   Genes: CP036523_1_1257 or CP036523_1_444

4. 2-Amino-3-mercaptopropionic acid racemase (rxn00652_c0), EC 5.1.1.10, 5.1.1.1
   L-Cysteine <=> D-Cysteine  (cytosol)
   Genes: CP036523_1_1257 or CP036523_1_444

5. amino-acid racemase (rxn05955_c0), EC 5.1.1.10, 5.1.1.1
   L-Amino acid <=> D-Amino acid  (cytosol)
   Genes: CP036523_1_1257 or CP036523_1_444

Genes: CP036523_1_1257, CP036523_1_444